One subsystem of model (SysBioChalmers/EnzymeConstrained_humanModels), a genome-scale metabolic model of Homo sapiens: 2696 reactions and 572 genes (part 11 of 15).

1837. HMR_6387
   Na+ [cytosol] + Pi [cytosol] <=> Na+ [endoplasmic reticulum] + Pi [endoplasmic reticulum]
   Evidence: PMID 17466261

1838. HMR_6425
   alpha-tocotrienol [cytosol] <=> alpha-tocotrienol [endoplasmic reticulum]

1839. HMR_6463
   gamma-tocopherol [cytosol] <=> gamma-tocopherol [endoplasmic reticulum]

1840. HMR_6475
   alpha-tocopherol [cytosol] <=> alpha-tocopherol [endoplasmic reticulum]

1841. HMR_7262
   dolichol [cytosol] <=> dolichol [endoplasmic reticulum]

1842. HMR_7272
   dolichyl-phosphate-D-mannose [cytosol] => dolichyl-phosphate-D-mannose [endoplasmic reticulum]

1843. HMR_7273
   G00006 [cytosol] => G00006 [endoplasmic reticulum]

1844. HMR_7789
   FADH2 [cytosol] => FADH2 [endoplasmic reticulum]

1845. HMR 7947
   pregnenolone sulfate [cytosol] <=> pregnenolone sulfate [endoplasmic reticulum]

1846. HMR_7963
   estrone-glucuronide [cytosol] <=> estrone-glucuronide [endoplasmic reticulum]

1847. HMR_7966
   androsterone-glucuronide [cytosol] <=> androsterone-glucuronide [endoplasmic reticulum]

1848. HMR_7981
   etiocholan-3alpha-ol-17-one 3-glucuronide [cytosol] <=> etiocholan-3alpha-ol-17-one 3-glucuronide [endoplasmic reticulum]

1849. HMR_7985
   16-glucuronide-estriol [cytosol] <=> 16-glucuronide-estriol [endoplasmic reticulum]

1850. HMR_7989
   5alpha-dihydrotestosterone-glucuronide [cytosol] <=> 5alpha-dihydrotestosterone-glucuronide [endoplasmic reticulum]

1851. HMR_8058
   ebastine [cytosol] <=> ebastine [endoplasmic reticulum]

1852. HMR_8234
   sphingosine-1-phosphate [cytosol] <=> sphingosine-1-phosphate [endoplasmic reticulum]

1853. HMR_8239
   sphinganine-1-phosphate [cytosol] <=> sphinganine-1-phosphate [endoplasmic reticulum]

1854. HMR_8350
   D-glucurono-6,3-lactone [cytosol] <=> D-glucurono-6,3-lactone [endoplasmic reticulum]

1855. HMR_8851
   testosterone glucuronide [cytosol] <=> testosterone glucuronide [endoplasmic reticulum]

1856. HMR 9177
   etiocholanolone [cytosol] <=> etiocholanolone [endoplasmic reticulum]

1857. HMR_9732
   glycophosphatidylinositol-(GPI)-anchored-protein-precursor [endoplasmic reticulum] <=> glycophosphatidylinositol-(GPI)-anchored-protein-precursor [cytosol]

1858. HMR_9731
   glycophosphatidylinositol-(GPI)-anchored-protein-precursor [cytosol] <=> glycophosphatidylinositol-(GPI)-anchored-protein-precursor [extracellular]

1859. Glucuronidated Compound Transport
   5alpha-dihydrotestosterone-glucuronide [cytosol] + ATP [cytosol] + H2O [cytosol] => 5alpha-dihydrotestosterone-glucuronide [extracellular] + ADP [cytosol] + H+ [cytosol] + Pi [cytosol]
   Genes: ABCC1

1860. 5-Hydroxy-L-Tryptophan Secretion via Secretory Vesicle (ATP Driven), EC 1.13.11.52
   5-hydroxy-L-tryptophan [cytosol] + ATP [cytosol] + H2O [cytosol] => 5-hydroxy-L-tryptophan [extracellular] + ADP [cytosol] + H+ [cytosol] + Pi [cytosol]
   Genes: SLC18A1 or SLC18A2
   Evidence: PMID 12827358, 15383652

1861. Acetyl Coenzyme A Transport
   acetyl-CoA [cytosol] <=> acetyl-CoA [endoplasmic reticulum]
   Genes: SLC33A1

1862. Adrenaline Secretion via Secretory Vesicle (ATP Driven)
   adrenaline [cytosol] + ATP [cytosol] + H2O [cytosol] => ADP [cytosol] + adrenaline [extracellular] + H+ [cytosol] + Pi [cytosol]
   Genes: SLC18A1 or SLC18A2
   Evidence: PMID 12827358, 15383652

1863. Glucuronidated Compound Transport, EC 2.6.1.44
   ATP [cytosol] + etiocholan-3alpha-ol-17-one 3-glucuronide [cytosol] + H2O [cytosol] => ADP [cytosol] + etiocholan-3alpha-ol-17-one 3-glucuronide [extracellular] + H+ [cytosol] + Pi [cytosol]
   Genes: ABCC1

1864. Glucuronidated Compound Transport, EC 3.2.1.1
   androsterone-glucuronide [cytosol] + ATP [cytosol] + H2O [cytosol] => ADP [cytosol] + androsterone-glucuronide [extracellular] + H+ [cytosol] + Pi [cytosol]
   Genes: ABCC1

1865. V-Type ATPase, H+ Transporting, Lysosomal, EC 3.6.3.14
   ATP [cytosol] + H2O [cytosol] => ADP [cytosol] + H+ [lysosome] + Pi [cytosol]
   Genes: ATP6V0A1 or ATP6V1H or ATP6V1D or ATP6V0A4 or TCIRG1 or ATP6V0E1 or ATP6V1A or ATP6V1B1 or ATP6V0B or ATP6V1F or ATP6V1E1 or ATP6V1G1 or ATP6V1C2 or ATP6V1B2 or ATP6V0D2 or ATP6V1G3 or ATP6V1C1 or ATP6V0D1 or ATP6V0A2 or ATP6V0C or ATP6V1G2 or ATP6V1E2
   Evidence: PMID 10224039, 12628346

1866. Biotin Transport via Sodium Symport
   ATP [cytosol] + biotin [extracellular] + H2O [cytosol] + Na+ [extracellular] => ADP [cytosol] + biotin [cytosol] + H+ [cytosol] + Na+ [cytosol] + Pi [cytosol]
   Genes: SLC5A6
   Evidence: PMID 10329687, 10334869, 12646417, 15561972, 9516450

1867. Biotin Uptake (Antiport)
   biotin [extracellular] + H+ [cytosol] => biotin [cytosol] + H+ [extracellular]
   Genes: SLC19A3
   Evidence: PMID 14770311, 15623830

1868. Carnitine Transport Peroxisome to Mitochondria
   4,8-dimethylnonanoylcarnitine [peroxisome] <=> 4,8-dimethylnonanoylcarnitine [mitochondria]
   Evidence: PMID 12814641, 15464416

1869. Glucuronidated Compound Transport, EC 2.7.7.14
   16-glucuronide-estriol [cytosol] + ATP [cytosol] + H2O [cytosol] => 16-glucuronide-estriol [extracellular] + ADP [cytosol] + H+ [cytosol] + Pi [cytosol]
   Genes: ABCC1

1870. ABC Transporter
   ATP [cytosol] + estrone-glucuronide [cytosol] + H2O [cytosol] => ADP [cytosol] + estrone-glucuronide [extracellular] + H+ [cytosol] + Pi [cytosol]
   Genes: ABCC3
   Evidence: PMID 11850532, 9738950, 9813153

1871. Lipid, Flip-Flop Intracellular Transport, EC 6.3.2.17
   farnesyl-PP [peroxisome] <=> farnesyl-PP [endoplasmic reticulum]
   Evidence: PMID 12121718, 12840657, 14713247

1872. H+/K+ Gastric/Non-Gastric P-ATPase And ABC ATPase, EC 3.6.3.10
   ATP [cytosol] + H2O [cytosol] + K+ [extracellular] => ADP [cytosol] + H+ [extracellular] + K+ [cytosol] + Pi [cytosol]
   Genes: ATP4A or ATP4B
   Evidence: PMID 2160952, 7900835

1873. Transport of Lipoate  via Sodium Symport
   ATP [cytosol] + H2O [cytosol] + lipoic acid [extracellular] + Na+ [extracellular] => ADP [cytosol] + H+ [cytosol] + lipoic acid [cytosol] + Na+ [cytosol] + Pi [cytosol]
   Genes: SLC5A6
   Evidence: PMID 10329687, 10334869, 12646417, 15561972, 9516450

1874. Na+/K+ Exchanging ATPase, EC 3.6.3.9
   ATP [cytosol] + H2O [cytosol] + K+ [extracellular] + Na+ [cytosol] => ADP [cytosol] + H+ [cytosol] + K+ [cytosol] + Na+ [extracellular] + Pi [cytosol]
   Genes: ATP1A2 or ATP1B3 or ATP1B4 or ATP1A3 or ATP1B2 or ATP1A4 or ATP1B1 or ATP1A1
   Evidence: PMID 10456317, 8833915, 9159180

1875. Sodium Transport (Uniport)
   Na+ [extracellular] <=> Na+ [cytosol]
   Genes: SLC5A1 or SLC5A5 or SLC5A3
   Evidence: PMID 10893432, 11024018, 11034615, 12679487, 12748858, 1372904, 15546855, 2490366, 7537337, 7789985, 8063771, 8559252, 8806637, 9341168

1876. Sodium/Ammonium Proton Antiporter
   Na+ [cytosol] + NH4+ [extracellular] <=> Na+ [extracellular] + NH4+ [cytosol]
   Genes: SLC9A3 or SLC9A1 or SLC9A2
   Evidence: PMID 10444453, 12845533, 2536298, 2581505, 7631746, 8199403, 8595899

1877. Transport of Ammonium ion via Proton Antiport, EC 2.7.4.6
   H+ [extracellular] + NH4+ [cytosol] <=> H+ [cytosol] + NH4+ [extracellular]
   Genes: RHAG or RHBG
   Evidence: PMID 10444453, 11024028, 12920597, 1417776, 14966114, 15284342, 8595899

1878. Phosphatidylcholine Flippase, EC 3.6.3.1
   ATP [cytosol] + H2O [cytosol] + PC-LD pool [mitochondria] => ADP [cytosol] + H+ [cytosol] + PC-LD pool [cytosol] + Pi [cytosol]
   Genes: ATP10A
   Evidence: PMID 10856717, 11353404

1879. HMR_0476
   ATP [cytosol] + H2O [cytosol] + PC-LD pool [cytosol] => ADP [cytosol] + PC-LD pool [extracellular] + Pi [cytosol]
   Genes: ABCB4 or ABCA1
   Evidence: PMID 16858612

1880. HMR_0734
   PC-LD pool [cytosol] <=> PC-LD pool [Golgi apparatus]

1881. HMR_0461
   PC-LD pool [cytosol] <=> PC-LD pool [endoplasmic reticulum]
   Genes: PCTP

1882. Phosphatidylcholine Transporter
   ATP [cytosol] + H2O [cytosol] + PC-LD pool [cytosol] => ADP [cytosol] + H+ [cytosol] + PC-LD pool [extracellular] + Pi [cytosol]
   Genes: ABCB4 or ABCA1
   Evidence: PMID 11826283, 7912658

1883. Phosphatidylcholine Scramblase
   PC-LD pool [cytosol] <=> PC-LD pool [nucleus]

1884. Phosphatidylethanolamine Flippase, EC 3.6.3.1
   ATP [cytosol] + H2O [cytosol] + PE-LD pool [extracellular] => ADP [cytosol] + H+ [cytosol] + PE-LD pool [cytosol] + Pi [cytosol]
   Genes: ABCB4 or ATP8A1 or ATP10A
   Evidence: PMID 10198212, 10856717, 11353404

1885. Phosphatidylethanolamine Flippase, EC 3.6.3.1
   ATP [cytosol] + H2O [cytosol] + PE-LD pool [cytosol] => ADP [cytosol] + H+ [cytosol] + PE-LD pool [mitochondria] + Pi [cytosol]
   Genes: ATP8A1 or ATP10A
   Evidence: PMID 10198212, 10856717, 11353404

1886. Phosphatidylethanolamine Transport, EC 2.3.1.12
   PE-LD pool [extracellular] <=> PE-LD pool [cytosol]
   Evidence: PMID 11591435, 12814641, 15599942, 1679347, 7487879, 8188243

1887. Phosphate Transport, Endoplasmic Reticulum
   Pi [endoplasmic reticulum] <=> Pi [cytosol]
   Genes: SLC37A4
   Evidence: PMID 11879177

1888. Pantothenate Sodium Symporter Ii
   ATP [cytosol] + H2O [cytosol] + Na+ [extracellular] + pantothenate [extracellular] => ADP [cytosol] + H+ [cytosol] + Na+ [cytosol] + pantothenate [cytosol] + Pi [cytosol]
   Genes: SLC5A6
   Evidence: PMID 10329687, 10334869, 12646417, 15561972, 9516450

1889. Transport of Pristanal, Peroxisomal
   2(S)-pristanal [peroxisome] <=> 2(S)-pristanal [cytosol]

1890. Rtotal Transport
   R Total [extracellular] <=> R Total [cytosol]
   Evidence: PMID 14598172

1891. Ser/Thr Transport (from Golgi to Lysosome)
   Protein-Linked Serine Or Threonine Residue (O-Glycosylation Site) [Golgi apparatus] <=> Protein-Linked Serine Or Threonine Residue (O-Glycosylation Site) [lysosome]
   Evidence: PMID 10811962, 11161786

1892. Thiamine Diphosphate Transport in via Anion Antiport, Mitochondria
   2 H2O [mitochondria] + thiamin-PP [cytosol] => 2 H2O [cytosol] + thiamin-PP [mitochondria]
   Evidence: PMID 12014993

1893. Thiamine Triphosphate Transport in via Anion Antiport
   3 H2O [extracellular] + thiamin-PPP [cytosol] => 3 H2O [cytosol] + thiamin-PPP [extracellular]
   Genes: SLC19A1
   Evidence: PMID 10542220, 14770311

1894. Glucuronidated Compound Transport, EC 1.8.1.9
   ATP [cytosol] + H2O [cytosol] + testosterone glucuronide [cytosol] => ADP [cytosol] + H+ [cytosol] + Pi [cytosol] + testosterone glucuronide [extracellular]
   Genes: ABCC1

1895. ATP-Binding Cassette (ABC) Tcdb:3.A.1.208.9, EC 1.14.13.70
   ATP [endoplasmic reticulum] + bilirubin-bisglucuronoside [endoplasmic reticulum] + H2O [endoplasmic reticulum] => ADP [endoplasmic reticulum] + bilirubin-bisglucuronoside [extracellular] + H+ [endoplasmic reticulum] + Pi [endoplasmic reticulum]
   Genes: ABCC3
   Evidence: PMID 16847695, 16983557

1896. ATP-Binding Cassette (ABC) Tcdb:3.A.1.204.5
   ATP [endoplasmic reticulum] + cholesterol [endoplasmic reticulum] + H2O [endoplasmic reticulum] => ADP [endoplasmic reticulum] + cholesterol [extracellular] + H+ [endoplasmic reticulum] + Pi [endoplasmic reticulum]
   Genes: ABCG5 or ABCG8
   Evidence: PMID 15209530

1897. HMR_0018
   cholesterol [cytosol] <=> cholesterol [extracellular]
   Genes: NPC1L1

1898. ATP-Binding Cassette (ABC) Tcdb:3.A.1.201.2
   ATP [cytosol] + glycochenodeoxycholate [cytosol] + H2O [cytosol] => ADP [cytosol] + glycochenodeoxycholate [extracellular] + H+ [cytosol] + Pi [cytosol]
   Genes: ABCB11
   Evidence: PMID 14716480, 15209530, 15297262, 1599411, 17416343, 9068608

1899. ATP-Binding Cassette (ABC) Tcdb:3.A.1.201.2
   ATP [cytosol] + H2O [cytosol] + taurochenodeoxycholate [cytosol] => ADP [cytosol] + H+ [cytosol] + Pi [cytosol] + taurochenodeoxycholate [extracellular]
   Genes: ABCB11
   Evidence: PMID 15297262, 17416343

1900. ATP-Binding Cassette (ABC) Tcdb:3.A.1.203.3
   ATP [cytosol] + H2O [cytosol] + propanoyl-CoA [cytosol] => ADP [cytosol] + H+ [cytosol] + Pi [cytosol] + propanoyl-CoA [peroxisome]
   Genes: ABCD1
   Evidence: PMID 18619829

1901. ATP-Binding Cassette (ABC) Tcdb:3.A.1.203.3
   ATP [cytosol] + choloyl-CoA [cytosol] + H2O [cytosol] => ADP [cytosol] + choloyl-CoA [peroxisome] + H+ [cytosol] + Pi [cytosol]
   Genes: ABCD1
   Evidence: PMID 18619829

1902. ATP-Binding Cassette (ABC) Tcdb:3.A.1.203.1
   3alpha,7alpha,12alpha-trihydroxy-5beta-cholestanate [cytosol] + ATP [cytosol] + H2O [cytosol] => 3alpha,7alpha,12alpha-trihydroxy-5beta-cholestanate [peroxisome] + ADP [cytosol] + H+ [cytosol] + Pi [cytosol]
   Genes: ABCD3
   Evidence: PMID 17173541

1903. ATP-Binding Cassette (ABC) Tcdb:3.A.1.203.1
   3alpha,7alpha-dihydroxy-5beta-cholestanate [cytosol] + ATP [cytosol] + H2O [cytosol] => 3alpha,7alpha-dihydroxy-5beta-cholestanate [peroxisome] + ADP [cytosol] + H+ [cytosol] + Pi [cytosol]
   Genes: ABCD3
   Evidence: PMID 17173541

1904. Phosphate Transport In/Out via Na+ Symporter
   1.5 Na+ [extracellular] + Pi [extracellular] <=> 1.5 Na+ [cytosol] + Pi [cytosol]
   Genes: SLC20A1 or SLC20A2
   Evidence: PMID 12759754

1905. Transport of Acetylcarnitine from Peroxisomes to Cytosol
   O-acetylcarnitine [peroxisome] <=> O-acetylcarnitine [cytosol]
   Genes: SLC25A20

1906. O-Acetylcarnintine Transport into Mitochondria via Diffusion, EC 3.1.3.2
   O-acetylcarnitine [cytosol] <=> O-acetylcarnitine [mitochondria]
   Genes: SLC25A20
   Evidence: PMID 14598172, 977593

1907. Transport of O-Acetylcarnitine
   Na+ [cytosol] + O-acetylcarnitine [cytosol] <=> Na+ [extracellular] + O-acetylcarnitine [extracellular]
   Genes: SLC22A5

1908. Transport of Dimethylnonanoylcarnitine from Peroxisomes to Cytosol
   4,8-dimethylnonanoylcarnitine [peroxisome] <=> 4,8-dimethylnonanoylcarnitine [cytosol]
   Genes: SLC25A20

1909. Transport of Docosapentenoylcoa into Peroxisomes.
   (4Z,7Z,10Z,13Z,16Z)-docosapentaenoyl-CoA [cytosol] + ATP [cytosol] + H2O [cytosol] => (4Z,7Z,10Z,13Z,16Z)-docosapentaenoyl-CoA [peroxisome] + ADP [cytosol] + H+ [cytosol] + Pi [cytosol]
   Genes: ABCD1 or ABCD2
   Evidence: PMID 18854420

1910. HMR_2412
   (4Z,7Z,10Z,13Z,16Z)-docosapentaenoyl-CoA [cytosol] <=> (4Z,7Z,10Z,13Z,16Z)-docosapentaenoyl-CoA [peroxisome]

1911. Transport of 13-Docosenoylcoa into Peroxisomes
   ATP [cytosol] + H2O [cytosol] + 13-Docosenoyl Coenzyme A [cytosol] => ADP [cytosol] + H+ [cytosol] + Pi [cytosol] + 13-Docosenoyl Coenzyme A [peroxisome]
   Genes: ABCD1 or ABCD2
   Evidence: PMID 18854420

1912. Transport of Behenoylcoa into Peroxisomes
   ATP [cytosol] + docosanoyl-CoA [cytosol] + H2O [cytosol] => ADP [cytosol] + docosanoyl-CoA [peroxisome] + H+ [cytosol] + Pi [cytosol]
   Genes: ABCD1 or ABCD2
   Evidence: PMID 18854420

1913. Transport of Nervonylcoa into Peroxisomes
   (15Z)-tetracosenoyl-CoA [cytosol] + ATP [cytosol] + H2O [cytosol] => (15Z)-tetracosenoyl-CoA [peroxisome] + ADP [cytosol] + H+ [cytosol] + Pi [cytosol]
   Genes: ABCD1 or ABCD2
   Evidence: PMID 18854420

1914. Transport of Pristanoylcoa from Cytosol to Peroxisomes.
   ATP [cytosol] + H2O [cytosol] + Pristanoyl Coenzyme A [cytosol] => ADP [cytosol] + H+ [cytosol] + Pi [cytosol] + Pristanoyl Coenzyme A [peroxisome]
   Genes: ABCD3
   Evidence: PMID 11356164

1915. Transport of Phytanoylcoa from Cytosol to Peroxisomes.
   ATP [cytosol] + H2O [cytosol] + phytanoyl-CoA [cytosol] => ADP [cytosol] + H+ [cytosol] + phytanoyl-CoA [peroxisome] + Pi [cytosol]
   Genes: ABCD3
   Evidence: PMID 11356164

1916. Transport of Stearoyl Coenzyme A from Cytosol to Peroxisomes
   ATP [cytosol] + H2O [cytosol] + stearoyl-CoA [cytosol] => ADP [cytosol] + H+ [cytosol] + Pi [cytosol] + stearoyl-CoA [peroxisome]
   Genes: ABCD1

1917. Transport of Stearidonylcoa into Peroxisomes.
   (6Z,9Z,12Z,15Z)-octadecatetraenoyl-CoA [cytosol] + ATP [cytosol] + H2O [cytosol] => ADP [cytosol] + H+ [cytosol] + Pi [cytosol] + (6Z,9Z,12Z,15Z)-octadecatetraenoyl-CoA [peroxisome]
   Genes: ABCD1

1918. Transport of Alanylalanine by the Apical Pept1 Amino Acid Transporters
   H+ [extracellular] + D-Alanyl-D-Alanine [extracellular] => H+ [cytosol] + D-Alanyl-D-Alanine [cytosol]
   Genes: SLC15A1
   Evidence: PMID 7858848, 14965252, 14977407, 10330047

1919. Transport of L-Ascorbate by Svct1 Or Svct2 Transporter
   ascorbate [extracellular] + ATP [cytosol] + H2O [cytosol] + 2 Na+ [extracellular] => ADP [cytosol] + ascorbate [cytosol] + H+ [cytosol] + 2 Na+ [cytosol] + Pi [cytosol]
   Genes: SLC23A2 or SLC23A1
   Evidence: PMID 18094143, 11396616, 17222174

1920. Transport of L-Carnosine by the Apical Pept1 Amino Acid Transporters
   H+ [extracellular] + carnosine [extracellular] => carnosine [cytosol] + H+ [cytosol]
   Genes: SLC15A1
   Evidence: PMID 7858848, 14965252, 14977407, 10330047

1921. Transport of Glycyl-Glycine by the Apical Pept1 Amino Acid Transporters
   Glycyl-Glycine [extracellular] => Glycyl-Glycine [cytosol]
   Genes: SLC15A1
   Evidence: PMID 7858848, 14965252, 14977407, 10330047

1922. Transport of Glycylphenylalanine by the Apical Pept1 Amino Acid Transporters
   H+ [extracellular] + Glycyl-Phenylalanine [extracellular] => H+ [cytosol] + Glycyl-Phenylalanine [cytosol]
   Genes: SLC15A1
   Evidence: PMID 7858848, 14965252, 14977407, 10330047

1923. Transport of Glycylproline by the Apical Pept1 Amino Acid Transporters
   H+ [extracellular] + Glycylproline [extracellular] => H+ [cytosol] + Glycylproline [cytosol]
   Genes: SLC15A1
   Evidence: PMID 7858848, 14965252, 14977407, 10330047

1924. Transport of Glycylsarcosine by the Apical Pept1 Amino Acid Transporters
   H+ [extracellular] + Glycylsarcosine [extracellular] => H+ [cytosol] + Glycylsarcosine [cytosol]
   Genes: SLC15A1
   Evidence: PMID 7858848, 14965252, 14977407, 10330047

1925. Transport of L-Histidine by Hpt3 Or Hpt4 Peptide Transporters
   H+ [lysosome] + histidine [lysosome] => H+ [cytosol] + histidine [cytosol]
   Genes: SLC15A3 or SLC15A4
   Evidence: PMID 16289537, 12905028, 17681807

1926. Transport of Leucylglycine by the Apical Pept1 Amino Acid Transporters
   H+ [extracellular] + Leucyl-Glycine [extracellular] => H+ [cytosol] + Leucyl-Glycine [cytosol]
   Genes: SLC15A1
   Evidence: PMID 7858848, 14965252, 14977407, 10330047

1927. Transport of Nicotinate
   H+ [extracellular] + nicotinate [extracellular] => H+ [cytosol] + nicotinate [cytosol]
   Genes: SLC22A13
   Evidence: PMID 18411268, 15728713

1928. Nicotinate Transport by Smct1
   Na+ [extracellular] + nicotinate [extracellular] <=> Na+ [cytosol] + nicotinate [cytosol]
   Genes: SLC5A8

1929. Transport of Prolylglycine by the Apical Pept1 Amino Acid Transporters
   H+ [extracellular] + L-Prolinylglycine [extracellular] => H+ [cytosol] + L-Prolinylglycine [cytosol]
   Genes: SLC15A1
   Evidence: PMID 7858848, 14965252, 14977407, 10330047

1930. Transport of Taurine by Pat1
   H+ [extracellular] + taurine [extracellular] => H+ [cytosol] + taurine [cytosol]
   Genes: SLC36A1
   Evidence: PMID 19074966, 18195088, 18400692, 15345686, 17123464

1931. Efflux of Alpha-Tocopherol into the Lyphatics in Chylomicrons
   alpha-tocopherol [cytosol] + ATP [cytosol] + H2O [cytosol] => ADP [cytosol] + alpha-tocopherol [extracellular] + H+ [cytosol] + Pi [cytosol]
   Genes: ABCA1
   Evidence: PMID 15213020, 17320165

1932. Biotin Transport via Sodium Symport
   ATP [cytosol] + biotin [extracellular] + H2O [cytosol] + 2 Na+ [extracellular] => ADP [cytosol] + biotin [cytosol] + H+ [cytosol] + 2 Na+ [cytosol] + Pi [cytosol]
   Genes: SLC5A6

1933. Acid Phosphatase (FMN), Extracellular
   H2O + FMN => Pi + riboflavin  (extracellular)
   Genes: ACP1 or ALPI

1934. Riboflavin Transport (ATP Dependent)
   ATP [cytosol] + H2O [cytosol] + riboflavin [extracellular] => ADP [cytosol] + H+ [cytosol] + Pi [cytosol] + riboflavin [cytosol]
   Genes: SLC52A3
   Evidence: PMID 8304455

1935. Secretion of Riboflavin
   ATP [cytosol] + H2O [cytosol] + riboflavin [cytosol] => ADP [cytosol] + H+ [cytosol] + Pi [cytosol] + riboflavin [extracellular]
   Genes: SLC52A1 or SLC52A2
   Evidence: PMID 21854757, 20463145

1936. Pantothenate Sodium Symporter Ii
   ATP [cytosol] + H2O [cytosol] + 2 Na+ [extracellular] + pantothenate [extracellular] => ADP [cytosol] + H+ [cytosol] + 2 Na+ [cytosol] + pantothenate [cytosol] + Pi [cytosol]
   Genes: SLC5A6

1937. Uptake of Rtotal2
   ATP [cytosol] + CoA [cytosol] + R Total 2 Position [extracellular] => AMP [cytosol] + PPi [cytosol] + R Total 2 Coenzyme A [cytosol]
   Genes: SLC27A4
   Evidence: PMID 10518211, 20086080, 12856180

1938. Uptake of Rtotal3
   ATP [cytosol] + CoA [cytosol] + R Total 3 Position [extracellular] => AMP [cytosol] + PPi [cytosol] + R Total 3 Coenzyme A [cytosol]
   Genes: SLC27A4
   Evidence: PMID 10518211, 20086080, 12856180

1939. Uptake of Rtotal
   ATP [cytosol] + CoA [cytosol] + R Total [extracellular] => AMP [cytosol] + PPi [cytosol] + R Total Coenzyme A [cytosol]
   Genes: SLC27A4
   Evidence: PMID 10518211, 20086080, 12856180

1940. Transport of Ubiquinone into Mitochondria
   ubiquinone [cytosol] <=> ubiquinone [mitochondria]

1941. Transport of UDP-Glucuronate
   UDP-glucuronate [extracellular] <=> UDP-glucuronate [cytosol]

1942. HMR_7568, EC 2.4.1.212
   UDP-glucuronate [cytosol] + UDP-N-acetylglucosamine [cytosol] => hyaluronan biosynthesis, precursor 1 [extracellular] + 2 UDP [cytosol]
   Genes: HAS3 or HAS1 or HAS2

1943. HMR_7569, EC 2.4.1.212
   hyaluronan biosynthesis, precursor 1 [extracellular] + UDP-glucuronate [cytosol] + UDP-N-acetylglucosamine [cytosol] => hyaluronate [extracellular] + 2 UDP [cytosol]
   Genes: HAS3 or HAS1 or HAS2

1944. HMR_7570
   hyaluronate [extracellular] => hyaluronate [lysosome]

1945. Phosphatidylglycerol Transport by ABCa3
   ATP [cytosol] + H2O [cytosol] + PG-CL pool [cytosol] => ADP [cytosol] + H+ [cytosol] + Pi [cytosol] + PG-CL pool [extracellular]
   Genes: ABCA3

1946. Heme Transport by ABCg2
   ATP [cytosol] + H2O [cytosol] + heme [cytosol] => ADP [cytosol] + H+ [cytosol] + heme [extracellular] + Pi [cytosol]
   Genes: ABCG2

1947. Vitamin Transport by ABCa4
   ATP [cytosol] + H2O [cytosol] + retinal [extracellular] => ADP [cytosol] + H+ [cytosol] + Pi [cytosol] + retinal [cytosol]
   Genes: ABCA4

1948. CAMP Transport (ATP-Dependent)
   ATP [cytosol] + cAMP [cytosol] + H2O [cytosol] => ADP [cytosol] + cAMP [extracellular] + H+ [cytosol] + Pi [cytosol]
   Genes: ABCC5 or ABCC11 or ABCC4
   Evidence: PMID 11447229, 12637526, 12835412, 14507663, 15631998

1949. CGMP Transport (ATP-Dependent)
   ATP [cytosol] + cGMP [cytosol] + H2O [cytosol] => ADP [cytosol] + cGMP [extracellular] + H+ [cytosol] + Pi [cytosol]
   Genes: ABCC5 or ABCC11 or ABCC4
   Evidence: PMID 11447229, 12637526, 12835412, 14507663, 15631998

1950. Transport of O-Propanoylcarnitine
   Na+ [cytosol] + O-propanoylcarnitine [cytosol] => Na+ [extracellular] + O-propanoylcarnitine [extracellular]
   Genes: SLC22A5

1951. Transport of 6Z,9Z-Octadecadienoylcarnitine
   (6Z,9Z)-octadecadienoylcarnitine [cytosol] + Na+ [cytosol] => Na+ [extracellular] + (6Z,9Z)-octadecadienoylcarnitine [extracellular]
   Genes: SLC22A5

1952. Transport of L-Oleoylcarnitine
   Na+ [cytosol] + octadecenoylcarnitine(5) [cytosol] => Na+ [extracellular] + octadecenoylcarnitine(5) [extracellular]
   Genes: SLC22A5

1953. Transport of O-Octadecanoyl-R-Carnitine
   Na+ [cytosol] + stearoylcarnitine [cytosol] => Na+ [extracellular] + stearoylcarnitine [extracellular]
   Genes: SLC22A5

1954. Transport of L-Palmitoylcarnitine
   L-palmitoylcarnitine [cytosol] + Na+ [cytosol] => Na+ [extracellular] + L-palmitoylcarnitine [extracellular]
   Genes: SLC22A5

1955. Transport of Palmitoleoyl-Carnitine
   Na+ [cytosol] + palmitoleoyl-carnitine [cytosol] => Na+ [extracellular] + palmitoleoyl-carnitine [extracellular]
   Genes: SLC22A5

1956. Transport of Creatine Phosphate, Extracellular (Assumed Diffusion)
   creatine-phosphate [cytosol] <=> creatine-phosphate [extracellular]

1957. Transport of Hippurate (Benzoylglycine), Extracellular
   hippurate [cytosol] <=> hippurate [extracellular]

1958. Transport of Allantoin, EC 3.1.1.4
   allantoin [cytosol] <=> allantoin [extracellular]

1959. Transport of S-Adenosyl-L-Methionine, Paracellular Transport, EC 3.1.1.4
   SAM [cytosol] <=> SAM [extracellular]
   Evidence: PMID 15901349

1960. Transport of N-Acetylmethionine, Extracellular, EC 3.1.4.2
   Na+ [cytosol] + N-acetylmethionine [cytosol] <=> Na+ [extracellular] + N-acetylmethionine [extracellular]
   Genes: SLC13A3
   Evidence: PMID 15337171, 21554324

1961. Transport of Lithocholate, Intracellular
   lithocholate [endoplasmic reticulum] <=> lithocholate [cytosol]

1962. Transport of Lithocholate, Active Transport, EC 6.3.2.11
   ATP [cytosol] + H2O [cytosol] + lithocholate [cytosol] => ADP [cytosol] + H+ [cytosol] + lithocholate [extracellular] + Pi [cytosol]
   Genes: ABCB11 or ABCC3 or ABCC11
   Evidence: PMID 19498215

1963. Transport of Lithocholate, Sodium Symport
   lithocholate [cytosol] + Na+ [cytosol] <=> lithocholate [extracellular] + Na+ [extracellular]
   Genes: SLC10A1
   Evidence: PMID 19498215

1964. Transport of Deoxycholate
   3alpha,12alpha-dihydroxy-5beta-cholanate [cytosol] + ATP [cytosol] + H2O [cytosol] => ADP [cytosol] + H+ [cytosol] + Pi [cytosol] + 3alpha,12alpha-dihydroxy-5beta-cholanate [extracellular]
   Genes: ABCB11 or ABCC3 or ABCC11

1965. Transport of Taurodeoxycholate
   ATP [cytosol] + H2O [cytosol] + taurodeoxycholate [cytosol] => ADP [cytosol] + H+ [cytosol] + Pi [cytosol] + taurodeoxycholate [extracellular]
   Genes: ABCB11 or ABCC3 or ABCC11

1966. Transport of 5Beta-Cholestane-3Alpha, 7Alpha, 12Alpha, 24S, 25-Pentol, Active Transport
   ATP [cytosol] + H2O [cytosol] + 5beta-cholestane-3alpha,7alpha,12alpha,24s,25-pentol [cytosol] => ADP [cytosol] + H+ [cytosol] + Pi [cytosol] + 5beta-cholestane-3alpha,7alpha,12alpha,24s,25-pentol [extracellular]
   Genes: ABCB11 or ABCC3 or ABCC11

1967. Intracellular Transport of Cortisone
   cortisone [endoplasmic reticulum] <=> cortisone [cytosol]
   Evidence: PMID 20649839, 16317684

1968. Transport of Hexanoate, Cytosol
   hexanoyl-CoA [cytosol] <=> hexanoyl-CoA [extracellular]

1969. Transport of L-Pipecolic Acid by Sodium Symport, Extracellular
   Na+ [cytosol] + L-pipecolate [cytosol] <=> Na+ [extracellular] + L-pipecolate [extracellular]
   Evidence: PMID 7464982

1970. Transport of L-Pipecolic Acid by Sodium Symport, Intracellular
   Na+ [cytosol] + L-pipecolate [cytosol] <=> L-pipecolate [peroxisome] + Na+ [peroxisome]
   Evidence: PMID 7464982

1971. Transport of Erythro-5-Hydroxy-L-Lysinium, Diffusion
   L-hydroxylysine [cytosol] <=> L-hydroxylysine [extracellular]

1972. P-Cresol Uptake into the Liver
   P-Cresol [extracellular] => P-Cresol [cytosol]
   Evidence: PMID 21343587

1973. Transport of Trehalose, Reversible
   trehalose [extracellular] <=> trehalose [cytosol]
   Evidence: PMID 12065209

1974. Transport of AlaArgCys, Extracellular
   H+ [extracellular] + Alanyl-Arginyl-Cysteine [extracellular] <=> H+ [cytosol] + Alanyl-Arginyl-Cysteine [cytosol]
   Genes: SLC15A1 or SLC15A2

1975. Transport of AlaArgGly, Extracellular
   H+ [extracellular] + Alanyl-Arginyl-Glycine [extracellular] <=> H+ [cytosol] + Alanyl-Arginyl-Glycine [cytosol]
   Genes: SLC15A1 or SLC15A2

1976. Transport of AlaAsnLeu, Extracellular
   H+ [extracellular] + Alanyl-Asparaginyl-Leucine [extracellular] <=> H+ [cytosol] + Alanyl-Asparaginyl-Leucine [cytosol]
   Genes: SLC15A1 or SLC15A2

1977. Transport of AlaGlyLys, Extracellular
   H+ [extracellular] + Alanyl-Glycyl-Lysine [extracellular] <=> H+ [cytosol] + Alanyl-Glycyl-Lysine [cytosol]
   Genes: SLC15A1 or SLC15A2

1978. Transport of AlaHisAla, Extracellular
   H+ [extracellular] + Alanyl-Histidyl-Alanine [extracellular] <=> H+ [cytosol] + Alanyl-Histidyl-Alanine [cytosol]
   Genes: SLC15A1 or SLC15A2

1979. Transport of AlaLysThr, Extracellular
   H+ [extracellular] + Alanyl-Lysine-Threonine [extracellular] <=> H+ [cytosol] + Alanyl-Lysine-Threonine [cytosol]
   Genes: SLC15A1 or SLC15A2

1980. Transport of ArgAlaAla, Extracellular
   H+ [extracellular] + Arginyl-Alanyl-Alanine [extracellular] <=> H+ [cytosol] + Arginyl-Alanyl-Alanine [cytosol]
   Genes: SLC15A1 or SLC15A2

1981. Transport of ArgAlaPhe, Extracellular
   H+ [extracellular] + Arginyl-Alanine-Phenylalanine [extracellular] <=> H+ [cytosol] + Arginyl-Alanine-Phenylalanine [cytosol]
   Genes: SLC15A1 or SLC15A2

1982. Transport of ArgAlaThr, Extracellular
   H+ [extracellular] + Arginyl-Alanyl-Threonine [extracellular] <=> H+ [cytosol] + Arginyl-Alanyl-Threonine [cytosol]
   Genes: SLC15A1 or SLC15A2

1983. Transport of ArgArg, Extracellular
   H+ [extracellular] + Arginyl-Arginine [extracellular] <=> H+ [cytosol] + Arginyl-Arginine [cytosol]
   Genes: SLC15A1 or SLC15A2

1984. Transport of ArgArgLys, Extracellular
   H+ [extracellular] + Arginyl-Arginyl-Lysine [extracellular] <=> H+ [cytosol] + Arginyl-Arginyl-Lysine [cytosol]
   Genes: SLC15A1 or SLC15A2

1985. Transport of ArgArgMet, Extracellular
   H+ [extracellular] + Arginyl-Arginyl-Metheonine [extracellular] <=> H+ [cytosol] + Arginyl-Arginyl-Metheonine [cytosol]
   Genes: SLC15A1 or SLC15A2

1986. Transport of ArgCysGly, Extracellular
   H+ [extracellular] + Arginyl-Cystinyl-Glycine [extracellular] <=> H+ [cytosol] + Arginyl-Cystinyl-Glycine [cytosol]
   Genes: SLC15A1 or SLC15A2

1987. Transport of ArgCysSer, Extracellular
   H+ [extracellular] + Arginyl-Cystinyl-Serine [extracellular] <=> H+ [cytosol] + Arginyl-Cystinyl-Serine [cytosol]
   Genes: SLC15A1 or SLC15A2

1988. Transport of ArgGluGlu, Extracellular
   H+ [extracellular] + Arginyl-Glutamyl-Glutamate [extracellular] <=> H+ [cytosol] + Arginyl-Glutamyl-Glutamate [cytosol]
   Genes: SLC15A1 or SLC15A2

1989. Transport of ArgGluPro, Extracellular
   H+ [extracellular] + Arginyl-Glutamyl-Proline [extracellular] <=> H+ [cytosol] + Arginyl-Glutamyl-Proline [cytosol]
   Genes: SLC15A1 or SLC15A2

1990. Transport of ArgGlyGly, Extracellular
   H+ [extracellular] + Arginyl-Glycyl-Glycine [extracellular] <=> H+ [cytosol] + Arginyl-Glycyl-Glycine [cytosol]
   Genes: SLC15A1 or SLC15A2

1991. Transport of ArgHisThr, Extracellular
   H+ [extracellular] + Arginyl-Histidyl-Threonine [extracellular] <=> H+ [cytosol] + Arginyl-Histidyl-Threonine [cytosol]
   Genes: SLC15A1 or SLC15A2

1992. Transport of ArgLeuPhe, Extracellular
   H+ [extracellular] + Arginyl-Leucyl-Phenylalanine [extracellular] <=> H+ [cytosol] + Arginyl-Leucyl-Phenylalanine [cytosol]
   Genes: SLC15A1 or SLC15A2

1993. Transport of ArgLysAsp, Extracellular
   H+ [extracellular] + Arginyl-Lysyl-Aspartate [extracellular] <=> H+ [cytosol] + Arginyl-Lysyl-Aspartate [cytosol]
   Genes: SLC15A1 or SLC15A2

1994. Transport of ArgPheArg, Extracellular
   H+ [extracellular] + Arginyl-Phenylalanine-Arginine [extracellular] <=> H+ [cytosol] + Arginyl-Phenylalanine-Arginine [cytosol]
   Genes: SLC15A1 or SLC15A2

1995. Transport of ArgProMet, Extracellular
   H+ [extracellular] + Arginyl-Prolyl-Methionine [extracellular] <=> H+ [cytosol] + Arginyl-Prolyl-Methionine [cytosol]
   Genes: SLC15A1 or SLC15A2

1996. Transport of ArgProThr, Extracellular
   H+ [extracellular] + Arginyl-Prolyl-Threonine [extracellular] <=> H+ [cytosol] + Arginyl-Prolyl-Threonine [cytosol]
   Genes: SLC15A1 or SLC15A2

1997. Transport of ArgSerSer, Extracellular
   H+ [extracellular] + Arginyl-Seryl-Serine [extracellular] <=> H+ [cytosol] + Arginyl-Seryl-Serine [cytosol]
   Genes: SLC15A1 or SLC15A2

1998. Transport of ArgtyrVal, Extracellular
   H+ [extracellular] + Argtyrval [extracellular] <=> H+ [cytosol] + Argtyrval [cytosol]
   Genes: SLC15A1 or SLC15A2

1999. Transport of ArgValCys, Extracellular
   H+ [extracellular] + Arginyl-Valyl-Cysteine [extracellular] <=> H+ [cytosol] + Arginyl-Valyl-Cysteine [cytosol]
   Genes: SLC15A1 or SLC15A2

2000. Transport of ArgValTrp, Extracellular
   H+ [extracellular] + Arginyl-Valyl-Tryptophan [extracellular] <=> H+ [cytosol] + Arginyl-Valyl-Tryptophan [cytosol]
   Genes: SLC15A1 or SLC15A2

2001. Transport of AsnAsnArg, Extracellular
   H+ [extracellular] + Asparaginyl-Asparaginyl-Arginine [extracellular] <=> H+ [cytosol] + Asparaginyl-Asparaginyl-Arginine [cytosol]
   Genes: SLC15A1 or SLC15A2

2002. Transport of AsnCysCys, Extracellular
   H+ [extracellular] + Asparaginyl-Cysteinyl-Cysteine [extracellular] <=> H+ [cytosol] + Asparaginyl-Cysteinyl-Cysteine [cytosol]
   Genes: SLC15A1 or SLC15A2

2003. Transport of AsnMetPro, Extracellular
   H+ [extracellular] + Asparaginyl-Methionyl-Proline [extracellular] <=> H+ [cytosol] + Asparaginyl-Methionyl-Proline [cytosol]
   Genes: SLC15A1 or SLC15A2

2004. Transport of AsnPheAsp, Extracellular
   H+ [extracellular] + Asparaginyl-Phenylalanyl-Aspartate [extracellular] <=> H+ [cytosol] + Asparaginyl-Phenylalanyl-Aspartate [cytosol]
   Genes: SLC15A1 or SLC15A2

2005. Transport of AsnPheCys, Extracellular
   H+ [extracellular] + Asparaginyl-Phenylalanyl-Cysteine [extracellular] <=> H+ [cytosol] + Asparaginyl-Phenylalanyl-Cysteine [cytosol]
   Genes: SLC15A1 or SLC15A2

2006. Transport of AsntyrGly, Extracellular
   H+ [extracellular] + Asparaginyl-Tyrosyl-Glycine [extracellular] <=> H+ [cytosol] + Asparaginyl-Tyrosyl-Glycine [cytosol]
   Genes: SLC15A1 or SLC15A2

2007. Transport of AsntyrPhe, Extracellular
   H+ [extracellular] + Asparaginyl-Tyrosyl-Phenylalanine [extracellular] <=> H+ [cytosol] + Asparaginyl-Tyrosyl-Phenylalanine [cytosol]
   Genes: SLC15A1 or SLC15A2

2008. Transport of AsntyrThr, Extracellular
   H+ [extracellular] + Asparaginyl-Tyrosyl-Threonine [extracellular] <=> H+ [cytosol] + Asparaginyl-Tyrosyl-Threonine [cytosol]
   Genes: SLC15A1 or SLC15A2

2009. Transport of AspAlaArg, Extracellular
   H+ [extracellular] + Asparaginyl-Alanyl-Arginine [extracellular] <=> H+ [cytosol] + Asparaginyl-Alanyl-Arginine [cytosol]
   Genes: SLC15A1 or SLC15A2

2010. Transport of AspAsnGlu, Extracellular
   H+ [extracellular] + Aspartyl-Asparaginyl-Glutamate [extracellular] <=> H+ [cytosol] + Aspartyl-Asparaginyl-Glutamate [cytosol]
   Genes: SLC15A1 or SLC15A2

2011. Transport of AspGlu, Extracellular
   H+ [extracellular] + Aspartyl-Glutamate [extracellular] <=> H+ [cytosol] + Aspartyl-Glutamate [cytosol]
   Genes: SLC15A1 or SLC15A2

2012. Transport of AspGluPro, Extracellular
   H+ [extracellular] + Aspartyl-Glutamyl-Proline [extracellular] <=> H+ [cytosol] + Aspartyl-Glutamyl-Proline [cytosol]
   Genes: SLC15A1 or SLC15A2

2013. Transport of AspGluTrp, Extracellular
   H+ [extracellular] + Aspartyl-Glutamyl-Tryptophan [extracellular] <=> H+ [cytosol] + Aspartyl-Glutamyl-Tryptophan [cytosol]
   Genes: SLC15A1 or SLC15A2

2014. Transport of AspHisCys, Extracellular
   H+ [extracellular] + Aspartyl-Histidyl-Cysteine [extracellular] <=> H+ [cytosol] + Aspartyl-Histidyl-Cysteine [cytosol]
   Genes: SLC15A1 or SLC15A2

2015. Transport of AspHisPro, Extracellular
   H+ [extracellular] + Aspartyl-Histidyl-Proline [extracellular] <=> H+ [cytosol] + Aspartyl-Histidyl-Proline [cytosol]
   Genes: SLC15A1 or SLC15A2

2016. Transport of AspLysGlu, Extracellular
   H+ [extracellular] + Aspartyl-Lysyl-Glutamate [extracellular] <=> H+ [cytosol] + Aspartyl-Lysyl-Glutamate [cytosol]
   Genes: SLC15A1 or SLC15A2

2017. Transport of AspLysHis, Extracellular
   H+ [extracellular] + Aspartyl-Lysyl-Histidine [extracellular] <=> H+ [cytosol] + Aspartyl-Lysyl-Histidine [cytosol]
   Genes: SLC15A1 or SLC15A2

2018. Transport of AspMetAsp, Extracellular
   H+ [extracellular] + Aspartyl-Methionyl-Aspartate [extracellular] <=> H+ [cytosol] + Aspartyl-Methionyl-Aspartate [cytosol]
   Genes: SLC15A1 or SLC15A2

2019. Transport of AspProLys, Extracellular
   H+ [extracellular] + Aspartyl-Prolyl-Lysine [extracellular] <=> H+ [cytosol] + Aspartyl-Prolyl-Lysine [cytosol]
   Genes: SLC15A1 or SLC15A2

2020. Transport of AspValAsn, Extracellular
   H+ [extracellular] + Aspartyl-Valyl-Asparagine [extracellular] <=> H+ [cytosol] + Aspartyl-Valyl-Asparagine [cytosol]
   Genes: SLC15A1 or SLC15A2

2021. Transport of CysAsnMet, Extracellular
   H+ [extracellular] + Cystyl-Asparaginyl-Methionine [extracellular] <=> H+ [cytosol] + Cystyl-Asparaginyl-Methionine [cytosol]
   Genes: SLC15A1 or SLC15A2

Subsystem: Transport reactions